De Novo Triacylglycerol Biosynthesis TG(i-20:0/15:0/20:0) (SMP0039962, PW040866)

Organism: Homo sapiens
Category: Metabolic

Steps
1. NADH + Dihydroxyacetone phosphate + Hydrogen Ion => NAD + Glycerol 3-phosphate; catalyst: Glycerol-3-phosphate dehydrogenase [NAD(+)], cytoplasmic (GPD1)
2. Isoeicosanoyl-CoA + Glycerol 3-phosphate => Coenzyme A + LPA(i-20:0/0:0); catalyst: Glycerol-3-phosphate acyltransferase 1, mitochondrial (GPAM)
3. LPA(i-20:0/0:0) + Pentadecanoyl-CoA => Coenzyme A + PA(i-20:0/15:0); catalyst: 1-acyl-sn-glycerol-3-phosphate acyltransferase alpha (AGPAT1)
4. Water + PA(i-20:0/15:0) => DG(i-20:0/15:0/0:0) + Phosphate; catalyst: Phosphatidate phosphatase LPIN1 (LPIN1)
5. Eicosanoyl-CoA + DG(i-20:0/15:0/0:0) => Coenzyme A + TG(i-20:0/15:0/20:0); catalyst: Diacylglycerol O-acyltransferase 1 (DGAT1)

Linked pathways
Glycolysis via Dihydroxyacetone phosphate

Proteins
Glycerol-3-phosphate acyltransferase 1, mitochondrial (GPAM, Q9HCL2); Glycerol-3-phosphate dehydrogenase [NAD(+)], cytoplasmic (GPD1, P21695); 1-acyl-sn-glycerol-3-phosphate acyltransferase alpha (AGPAT1, Q99943); Diacylglycerol O-acyltransferase 1 (DGAT1, O75907); Phosphatidate phosphatase LPIN1 (LPIN1, Q14693)

Metabolites
Coenzyme A; DG(i-20:0/15:0/0:0); Dihydroxyacetone phosphate; Eicosanoyl-CoA; Glycerol 3-phosphate; Hydrogen Ion; Isoeicosanoyl-CoA; LPA(i-20:0/0:0); NAD; NADH; PA(i-20:0/15:0); Pentadecanoyl-CoA; Phosphate; TG(i-20:0/15:0/20:0); Water

Summary
A triglyceride (TG, triacylglycerol, TAG, or triacylglyceride) is an ester derived from glycerol and three fatty acids. Triglycerides are the main constituents of body fat in humans and other animals, as well as vegetable fat. They are also present in the blood to enable the bidirectional transference of adipose fat and blood glucose from the liver, and are a major component of human skin oils. (Wikipedia) De novo biosynthesis of triglycerides is also known as the phosphatidic acid pathway, and it is mainly associated with the liver and adipose tissue. All membrane-localized enzymes are coloured dark green in the image. First, dihydroxyacetone phosphate (or glycerone phosphate) from glycolysis is used by the cytosolic enzyme glycerol-3-phosphate dehydrogenase [NAD(+)] to synthesize sn-glycerol 3-phosphate. Second, the mitochondrial outer membrane enzyme glycerol-3-phosphate acyltransferase esterifies an acyl-group to the sn-1 position of sn-glycerol 3-phosphate to form 1-acyl-sn-glycerol 3-phosphate (lysophosphatidic acid or LPA). The next three steps are localized to the endoplasmic reticulum membrane. The enzyme 1-acyl-sn-glycerol-3-phosphate acyltransferase converts LPA into phosphatidic acid (1,2-diacyl-sn-glycerol 3-phosphate) by esterifying an acyl-group to the sn-2 position of the glycerol backbone. Next, magnesium-dependent phosphatidate phosphatase catalyzes the conversion of phosphatidic acid into diacylglycerol. Last, the enzyme diacylglycerol O-acyltransferase synthesizes triacylglycerol from diacylglycerol and a fatty acyl-CoA.

References
PMID 18238778, PMID 21873652, PMID 16214399, PMID 8944226, PMID 24549054, PMID 7772607, PMID 14702039, PMID 17974005